blankName (JBiaggi/GECKO): genome-scale metabolic model of Yarrowia lipolytica CLIB122
File ecYali4GEM.xml in the GitHub repository JBiaggi/GECKO.
This file was generated using the exportModel function in RAVEN Toolbox 2 and OutputSBML in libSBML

The model has 3966 reactions, 2577 metabolites and 904 genes. Metabolites by compartment: cytoplasm 1469, mitochondrion 283, extracellular 160, peroxisome 125, endoplasmic reticulum membrane 110, endoplasmic reticulum 87, lipid particle 86, Golgi 61, cell envelope 53, mitochondrial membrane 47, nucleus 45, vacuole 18, vacuolar membrane 17, Golgi membrane 16.

Subsystems (reactions, genes):
- Reactions with no subsystem: 998, 893
- Transport, extracellular: 246, 0
- Transport, mitochondrion: 157, 0
- Exchange: 151, 1
- Purine metabolism: 134, 56
- Fatty acid degradation: 127, 16
- Transport, ER membrane: 108, 0
- Pyrimidine metabolism: 105, 31
- Sphingolipid metabolism: 89, 11
- Transport, ER to Golgi: 80, 0
- Inositol phosphate metabolism: 79, 27
- Transport, peroxisome: 74, 0
- Alkane metabolism: 71, 15
- Glycerophospholipid metabolism: 70, 28
- Transport, nucleus: 60, 0
- Transport, lipid particle: 56, 0
- Terpenoid backbone biosynthesis: 55, 9
- Steroid biosynthesis: 54, 18
- Fatty acid elongation: 48, 13
- Transport, ER membrane to lipid particle: 48, 0
- Arginine and proline metabolism: 47, 28
- Fatty acid metabolism: 44, 15
- Glycerolipid metabolism: 43, 27
- Glycolysis/Gluconeogenesis: 42, 27
- Transport, envelope: 42, 0
- Transport, ER: 40, 0
- Glycine, serine and threonine metabolism: 39, 23
- Phenylalanine, tyrosine and tryptophan biosynthesis: 34, 18
- Valine, leucine and isoleucine biosynthesis: 31, 13
- Glyoxylate and dicarboxylate metabolism: 31, 17
- One carbon pool by folate: 29, 11
- Aminoacyl-tRNA biosynthesis: 29, 26
- Citrate cycle (TCA cycle): 28, 21
- Nicotinate and nicotinamide metabolism: 28, 15
- Cysteine and methionine metabolism: 26, 19
- Fatty acid biosynthesis: 25, 9
- Transport, vacuole: 24, 3
- Pentose and glucuronate interconversions: 23, 14
- Model specific: 23, 0
- Amino sugar and nucleotide sugar metabolism: 22, 16
- Alanine, aspartate and glutamate metabolism: 22, 10
- Transport, ER membrane to cell envelope: 22, 0
- Pyruvate metabolism: 20, 15
- Pentose phosphate pathway: 18, 11
- Lysine biosynthesis: 18, 10
- Transport, mitochondrial membrane: 18, 0
- Folate biosynthesis: 17, 9
- Starch and sucrose metabolism: 17, 19
- Glutathione metabolism: 17, 11
- Glycosylphosphatidylinositol (GPI)-anchor biosynthesis: 16, 9
- Fructose and mannose metabolism: 16, 10
- Transport, vacuolar membrane: 14, 0
- Transport, ER membrane to vacuolar membrane: 14, 0
- Methane metabolism: 14, 12
- Porphyrin and chlorophyll metabolism: 13, 14
- Oxidative phosphorylation: 13, 41
- Tryptophan metabolism: 12, 8
- Pantothenate and CoA biosynthesis: 12, 11
- Transport, Golgi membrane: 12, 0
- Transport, mitochondrion to mitochondrial membrane: 12, 0
- Arachidonic acid metabolism: 12, 1
- Riboflavin metabolism: 11, 9
- Ubiquinone and other terpenoid-quinone biosynthesis: 11, 10
- Transport, Golgi: 10, 0
- N-Glycan biosynthesis: 10, 10
- Histidine metabolism: 10, 8
- Galactose metabolism: 9, 5
- Thiamine metabolism: 9, 4
- Transport, ER membrane to Golgi membrane: 9, 0
- Sulfur metabolism: 8, 10
- Transport, ER membrane to mitochondrial membrane: 8, 0
- Vitamin B6 metabolism: 7, 3
- Transport, ER to ER membrane: 7, 0
- Propanoate metabolism: 6, 5
- Biotin metabolism: 6, 3
- Valine, leucine and isoleucine degradation: 6, 6
- Nitrogen metabolism: 5, 0
- Synthesis and degradation of ketone bodies: 5, 2
- ATPase: 4, 14
- beta-Alanine metabolism: 4, 4
- Thioredoxin: 4, 5
- Exchange and demand reactions: 4, 0
- Lysine degradation: 4, 3
- Butanoate metabolism: 3, 3
- Phenylalanine metabolism: 3, 3
- Fatty acid desaturation: 2, 1
- Transport, ER membrane to nucleus: 2, 0
- C5-branched dibasic acid metabolism: 2, 2
- Carbon metabolism: 2, 1
- Taurine and hypotaurine metabolism: 1, 1
- Polyprenyl biosynthesis: 1, 1
- Transport, golgi: 1, 0
- Maintenance: 1, 1
- Diphtamide biosynthesis: 1, 1
- Cysteine and methionine metabolism, one carbon pool by folate: 1, 1

Biomass reaction yeast 5 biomass pseudoreaction: 0.257 L-valine + 1.14 (1-3)-beta-D-glucan + 0.357 L-alanine + 0.268 L-glutamine + 0.821 mannan + lipid + 59.3 ATP + 0.067 UMP + 0.172 L-aspartate + 0.325 L-glycine + 0.0234 trehalose + 0.136 L-arginine + 0.172 L-asparagine + 59.3 H2O + 0.254 L-serine + 0.0429 L-cysteine + 0.00243 dCMP + 0.00243 dGMP + 0.268 L-glutamate + 0.00359 dTMP + 0.519 glycogen + 0.075 L-histidine + 0.05 L-methionine + 0.172 L-isoleucine + 0.129 L-proline + 0.197 L-threonine + 0.028 L-tryptophan + 0.25 L-leucine + 0.239 L-lysine + 0.114 L-phenylalanine + 0.051 AMP + 0.00359 dAMP + 0.0009 riboflavin + 0.051 GMP + 0.05 CMP + 0.02 sulphate + 0.0965 L-tyrosine => 58.7 H+_p+1 + biomass + 59.3 ADP + 59.3 phosphate

Biomass reaction yeast 6 biomass pseudoreaction: 0.2646 Val-tRNA(Val)_C20H30N6O11PR(C5H8O6PR)n [cytoplasm] + 1.1348 (1-3)-beta-D-glucan [cytoplasm] + 1.1348 (1-6)-beta-D-glucan [cell envelope] + 0.8079 mannan [cytoplasm] + lipid [cytoplasm] + 59.276 ATP [cytoplasm] + 0.0599 UMP [cytoplasm] + 0.4588 Ala-tRNA(Ala)_C13H22NO11PR2(C5H8O6PR)n [cytoplasm] + 0.0234 trehalose [cytoplasm] + 0.1607 Arg-tRNA(Arg)_C21H33N9O11PR(C5H8O6PR)n [cytoplasm] + 59.276 H2O [cytoplasm] + 0.1017 Asn-tRNA(Asn)_C14H23N2O12PR2(C5H8O6PR)n [cytoplasm] + 0.2975 Asp-tRNA(Asp)_C14H22NO13PR2(C5H8O6PR)n [cytoplasm] + 0.0066 Cys-tRNA(Cys)_C18H26N6O11PSR(C5H8O6PR)n [cytoplasm] + 0.0024 dCMP [cytoplasm] + 0.0024 dGMP [cytoplasm] + 0.0036 dTMP [cytoplasm] + 0.5185 glycogen [cytoplasm] + 0.1054 Gln-tRNA(Gln)_C20H29N7O12PR(C5H8O6PR)n [cytoplasm] + 0.3018 Glu-tRNA(Glu)_C20H28N6O13PR(C5H8O6PR)n [cytoplasm] + 0.2904 Gly-tRNA(Gly)_C12H20NO11PR2(C5H8O6PR)n [cytoplasm] + 0.0663 His-tRNA(His)_C16H24N3O11PR2(C5H8O6PR)n [cytoplasm] + 0.1927 Ile-tRNA(Ile)_C21H32N6O11PR(C5H8O6PR)n [cytoplasm] + 0.2964 Leu-tRNA(Leu)_C21H32N6O11PR(C5H8O6PR)n [cytoplasm] + 0.2862 Lys-tRNA(Lys) [cytoplasm] + 0.0507 Met-tRNA(Met)_C20H30N6O11PSR(C5H8O6PR)n [cytoplasm] + 0.046 AMP [cytoplasm] + 0.1339 Phe-tRNA(Phe)_C19H26NO11PR2(C5H8O6PR)n [cytoplasm] + 0.0036 dAMP [cytoplasm] + 0.1647 Pro-tRNA(Pro) [cytoplasm] + 0.00099 riboflavin [cytoplasm] + 0.046 GMP [cytoplasm] + 0.1854 Ser-tRNA(Ser)_C13H22NO12PR2(C5H8O6PR)n [cytoplasm] + 0.0447 CMP [cytoplasm] + 0.02 sulphate [cytoplasm] + 0.1914 Thr-tRNA(Thr)_C14H24NO12PR2(C5H8O6PR)n [cytoplasm] + 0.0284 Trp-tRNA(Trp)_C26H31N7O11PR(C5H8O6PR)n [cytoplasm] + 0.102 Tyr-tRNA(Tyr) [cytoplasm] => 59.305 H+_p+1 [cytoplasm] + 0.2646 tRNA(Val) [cytoplasm] + biomass [cytoplasm] + 59.276 ADP [cytoplasm] + 0.4588 tRNA(Ala) [cytoplasm] + 0.1607 tRNA(Arg) [cytoplasm] + 0.1017 tRNA(Asn) [cytoplasm] + 0.2975 tRNA(Asp) [cytoplasm] + 58.7 phosphate [cytoplasm] + 0.0066 tRNA(Cys) [cytoplasm] + 0.1054 tRNA(Gln) [cytoplasm] + 0.3018 tRNA(Glu) [cytoplasm] + 0.2904 tRNA(Gly) [cytoplasm] + 0.0663 tRNA(His) [cytoplasm] + 0.1927 tRNA(Ile) [cytoplasm] + 0.2964 tRNA(Leu) [cytoplasm] + 0.2862 tRNA(Lys) [cytoplasm] + 0.0507 tRNA(Met) [cytoplasm] + 0.1339 tRNA(Phe) [cytoplasm] + 0.1647 tRNA(Pro) [cytoplasm] + 0.1854 tRNA(Ser) [cytoplasm] + 0.1914 tRNA(Thr) [cytoplasm] + 0.0284 tRNA(Trp) [cytoplasm] + 0.102 tRNA(Tyr) [cytoplasm]